Cardiolipin Biosynthesis CL(i-14:0/a-13:0/i-17:0/a-17:0)[rac] (SMP0409721)

Organism: Mus musculus
Category: Metabolite Pathway / Metabolic

Summary
Cardiolipin (CL) is an important component of the inner mitochondrial membrane where it constitutes about 20% of the total lipid composition. It is essential for the optimal function of numerous enzymes that are involved in mitochondrial energy metabolism (Wikipedia). Cardiolipin biosynthesis occurs mainly in the mitochondria, but there also exists an alternative synthesis route for CDP-diacylglycerol that takes place in the endoplasmic reticulum. This second route may supplement this pathway. All membrane-localized enzymes are coloured dark green in the image. First, dihydroxyacetone phosphate (or glycerone phosphate) from glycolysis is used by the cytosolic enzyme glycerol-3-phosphate dehydrogenase [NAD(+)] to synthesize sn-glycerol 3-phosphate. Second, the mitochondrial outer membrane enzyme glycerol-3-phosphate acyltransferase esterifies an acyl-group to the sn-1 position of sn-glycerol 3-phosphate to form 1-acyl-sn-glycerol 3-phosphate (lysophosphatidic acid or LPA). Third, the enzyme 1-acyl-sn-glycerol-3-phosphate acyltransferase converts LPA into phosphatidic acid (PA or 1,2-diacyl-sn-glycerol 3-phosphate) by esterifying an acyl-group to the sn-2 position of the glycerol backbone. PA is then transferred to the inner mitochondrial membrane to continue cardiolipin synthesis. Fourth, magnesium-dependent phosphatidate cytidylyltransferase catalyzes the conversion of PA into CDP-diacylglycerol. Fifth, CDP-diacylglycerol--glycerol-3-phosphate 3-phosphatidyltransferase synthesizes phosphatidylglycerophosphate (PGP). Sixth, phosphatidylglycerophosphatase and protein-tyrosine phosphatase dephosphorylates PGP to form phosphatidylglycerol (PG). Last, cardiolipin synthase catalyzes the synthesis of cardiolipin by transferring a phosphatidyl group from a second CDP-diacylglycerol to PG. It requires a divalent metal cation cofactor.

References
PMID 3027100, PMID 3755721, PMID 3015943, PMID 1721057, PMID 16682971, PMID 16141072